Anaplerotic Reactions in Aeromonas hydrophila subsp hydrophila ATCC 7966
Subsystem of EMBL GEMs Aeromonas hydrophila subsp hydrophila ATCC 7966, a genome-scale metabolic model of Aeromonas hydrophila subsp hydrophila ATCC 7966. It holds 7 reactions and 10 genes.
The model file names no subsystems; reactions are grouped by the subsystem or pathway that their identifiers have in BiGG, VMH, KEGG or MetaCyc, so a group may be only a fragment of its pathway.

- Isocitrate → Glyoxylate + Succinate in the cytosol. Isocitrate lyase (EC 4.1.3.1), encoded by YP_857321.1.
- Acetyl-CoA + Glyoxylate + H2O → Coenzyme A + H+ + L-Malate in the cytosol. Malate synthase (EC 2.3.3.9), encoded by YP_857320.1.
- L-Malate + Nicotinamide adenine dinucleotide → CO2 + Nicotinamide adenine dinucleotide - reduced + Pyruvate in the cytosol. Malic enzyme (NAD) (EC 1.1.1.39), encoded by YP_855819.2 or YP_858618.1.
- H2O + Diphosphate → H+ + 2 Phosphate in the cytosol. Inorganic diphosphatase (EC 3.6.1.1), encoded by YP_855369.1 or YP_857334.1 or YP_857491.1 or YP_858020.1.
- H2O + Inorganic triphosphate → H+ + Phosphate + Diphosphate in the cytosol. Inorganic triphosphatase (EC 3.6.1.25), encoded by YP_855369.1 or YP_857334.1.
- CO2 + H2O + Phosphoenolpyruvate → H+ + Oxaloacetate + Phosphate in the cytosol. Phosphoenolpyruvate carboxylase (EC 4.1.1.31), encoded by YP_855124.1.
- ATP + Oxaloacetate → ADP + CO2 + Phosphoenolpyruvate in the cytosol. Phosphoenolpyruvate carboxykinase (EC 4.1.1.49), encoded by YP_855098.1.

Genes: YP_857321.1, YP_857320.1, YP_855819.2, YP_858618.1, YP_855369.1, YP_857334.1, YP_857491.1, YP_858020.1, YP_855124.1, YP_855098.1